toxoflavin biosynthesis in an organism or community that the file does not name
Subsystem of UTI89 (AuReMe/MeneVal), a genome-scale metabolic model of an organism or community that the file does not name. It holds 3 reactions and 3 genes.

reaction | equation | compartment | EC | gene rule | PMID
3,4-dihydroxy-2-butanone 4-phosphate synthase | 3 H2O + GTP => 2 H+ + diphosphate + 2,5-diamino-6-(5-phospho-D-ribosylamino)pyrimidin-4(3H)-one + formate | cytosol | - | (UTI89_C1548) or (UTI89_C3483) | -
diaminohydroxyphosphoribosylaminopyrimidine deaminase; 5-amino-6-(5-phosphoribosylamino)uracil reductase | H+ + H2O + 2,5-diamino-6-(5-phospho-D-ribosylamino)pyrimidin-4(3H)-one => ammonium + 5-amino-6-(5-phospho-D-ribosylamino)uracil | cytosol | - | UTI89_C0436 | -
diaminohydroxyphosphoribosylaminopyrimidine deaminase; 5-amino-6-(5-phosphoribosylamino)uracil reductase | 5-amino-6-(5-phospho-D-ribosylamino)uracil + NADPH + H+ => 5-amino-6-(5-phospho-D-ribitylamino)uracil + NADP+ | cytosol | - | UTI89_C0436 | -

Genes: UTI89_C1548, UTI89_C3483, UTI89_C0436